Citrate cycle (TCA cycle) in Listeria monocytogenes serotype 1/2a str. 10-4754
Subsystem of 1196167.3 (emmamglass/PATHGENN), a genome-scale metabolic model of Listeria monocytogenes serotype 1/2a str. 10-4754. It holds 8 reactions and 8 genes.
The model file names no subsystems; reactions are grouped by the subsystem or pathway that their identifiers have in BiGG, VMH, KEGG or MetaCyc, so a group may be only a fragment of its pathway.
Gene identifiers with a prefix, such as lmo:lmo1072, appear to be sequence matches in KEGG and can belong to other species.

1. Pyruvic Carboxylase, EC 6.4.1.1
   ATP + Pyruvate + H2CO3 → ADP + Phosphate + Oxaloacetate + H+  (cytosol)
   Genes: lmo:lmo1072

2. Citrate Synthase, EC 2.3.3.1, 2.3.3.16, 2.3.3.3
   H2O + Acetyl-CoA + Oxaloacetate → CoA + H+ + Citrate  (cytosol)
   Genes: lmo:lmo1567

3. Aconitate Hydratase, EC 4.2.1.3, 4.2.1.4
   Citrate ⇌ H2O + cis-Aconitate  (cytosol)
   Genes: lmn:LM5578_1788

4. Aconitate Hydratase, Cytoplasmic, Putative / Citrate Hydro-Lyase/Aconitase, Putative, EC 4.2.1.3
   cis-Aconitate + H2O ⇌ Isocitrate  (cytosol)
   Genes: lmn:LM5578_1788

5. Isocitrate:Nadp+ Oxidoreductase, EC 1.1.1.42
   Isocitrate + NADP ⇌ NADPH + H+ + Oxalosuccinate  (cytosol)
   Genes: lmo:lmo1566

6. IDH (ambiguous), EC 1.1.1.42, 4.1.1.-
   Oxalosuccinate + H+ → 2-Oxoglutarate + CO2  (cytosol)
   Genes: lmo:lmo1566

7. Fumarate Hydratase, EC 4.2.1.2
   L-Malate ⇌ H2O + Fumarate  (cytosol)
   Genes: lms:LMLG_0883 or ccv:CCV52592_0433

8. Complex_II, EC 1.3.5.1
   Succinate + Q ⇌ QH2 + Fumarate  (cytosol)
   Genes: lmn:LM5578_0390 or law:LACWKB8_0528

Genes: lmo:lmo1566, lmo:lmo1072, lms:LMLG_0883, ccv:CCV52592_0433, lmn:LM5578_0390, law:LACWKB8_0528, lmn:LM5578_1788, lmo:lmo1567